A KEGG organism pathway
Organism: Streptococcus agalactiae ILRI112 (Prokaryotes > Bacteria > Bacilli > Streptococcus)
Derived from the reference map by orthology, which does not show that the pathway is active here.

Reaction sequence 1:
(1) Carbamoyl phosphate + L-Ornithine => L-Citrulline. Carbamoyl phosphate + L-Ornithine <=> Orthophosphate + L-Citrulline (R01398, EC 2.1.3.3). Catalysed by ornithine carbamoyltransferase: SAIL_21200, SAIL_21600.
(2) L-Citrulline + L-Aspartate => N-(L-Arginino)succinate. ATP + L-Citrulline + L-Aspartate <=> AMP + Diphosphate + N-(L-Arginino)succinate (R01954, EC 6.3.4.5). Catalysed by argininosuccinate synthase: SAIL_1870.
(3) N-(L-Arginino)succinate => L-Arginine + Fumarate. N-(L-Arginino)succinate <=> Fumarate + L-Arginine (R01086, EC 4.3.2.1). Catalysed by argininosuccinate lyase: SAIL_1880.

Reaction sequence 2 (genes listed for only part of it):
(1) Ammonia => L-Glutamine. ATP + L-Glutamate + Ammonia <=> ADP + Orthophosphate + L-Glutamine (R00253, EC 6.3.1.2). Catalysed by glutamine synthetase: SAIL_18210.
(2) L-Glutamine => Carbamoyl phosphate. 2 ATP + L-Glutamine + HCO3- + H2O <=> 2 ADP + Orthophosphate + L-Glutamate + Carbamoyl phosphate (R00575, EC 6.3.5.5). Catalysed by carbamoyl-phosphate synthase large subunit: SAIL_11560, SAIL_14170; carbamoyl-phosphate synthase small subunit: SAIL_11570, SAIL_14180.
(3) Carbamoyl phosphate => L-Citrulline. Reaction R01398 (SAIL_21200, SAIL_21600), as in step 1 of reaction sequence 1.
(4) L-Citrulline => N-(L-Arginino)succinate. Reaction R01954 (SAIL_1870), as in step 2 of reaction sequence 1.
(5) N-(L-Arginino)succinate => L-Arginine. Reaction R01086 (SAIL_1880), as in step 3 of reaction sequence 1.
(6) L-Arginine => CO2 + Ammonia. Reaction R13308. No gene is listed for this step.

Further reactions:
* Ammonia <=> Carbamoyl phosphate. ATP + Ammonia + HCO3- <=> ADP + Carbamoyl phosphate + H2O (R00150, EC 2.7.2.2). Catalysed by carbamate kinase: SAIL_21190, SAIL_21620.
* L-Glutamate <=> Ammonia. L-Glutamate + NADP+ + H2O <=> 2-Oxoglutarate + Ammonia + NADPH + H+ (R00248, EC 1.4.1.4). Catalysed by glutamate dehydrogenase (NADP+): SAIL_13820.
* L-Arginine <=> L-Citrulline. L-Arginine + H2O <=> L-Citrulline + Ammonia (R00552, EC 3.5.3.6). Catalysed by arginine deiminase: SAIL_21580.
* L-Glutamine => Ammonia. L-Glutamine + H2O <=> L-Glutamate + Ammonia (R00256, EC 6.3.5.5). Catalysed by carbamoyl-phosphate synthase large subunit: SAIL_11560, SAIL_14170; carbamoyl-phosphate synthase small subunit: SAIL_11570, SAIL_14180.
* 2-Oxoglutarate => L-Glutamate. L-Alanine + 2-Oxoglutarate <=> Pyruvate + L-Glutamate (R00258, EC 2.6.1.2). Catalysed by alanine-synthesizing transaminase: SAIL_17300.

Compounds on the reference map, across all species:
CO2; Ammonia; L-Glutamate; 2-Oxoglutarate; L-Aspartate; L-Arginine; L-Glutamine; L-Ornithine; Urea; Fumarate; Carbamoyl phosphate; HCO3-; L-Citrulline; N-Acetylornithine; N-Acetyl-L-glutamate; Urea-1-carboxylate; N-Acetyl-L-glutamate 5-semialdehyde; N-(L-Arginino)succinate; N-Acetyl-L-glutamate 5-phosphate; N-Acetyl-L-citrulline; LysW-L-glutamate; LysW-L-glutamyl 5-phosphate; LysW-L-glutamate 5-semialdehyde; LysW-L-ornithine

Name of this pathway: Arginine biosynthesis - Streptococcus agalactiae ILRI112
KEGG pathway sagr00220
Class: Metabolism > Amino acid metabolism

Modules complete in this genome:
* Arginine biosynthesis, ornithine => arginine (M00844)

Related pathways:
* Citrate cycle (TCA cycle); Pyrimidine metabolism; Alanine, aspartate and glutamate metabolism; Arginine and proline metabolism; D-Amino acid metabolism; Nitrogen metabolism
